Metabolic pathways - Octopus sinensis (East Asian common octopus) (part 1 of 10)
KEGG pathway osn01100
Organism: Octopus sinensis (East Asian common octopus) (Eukaryotes > Animals > other Protostomes > Mollusks)
Derived from the reference map by orthology, which does not show that the pathway is active here.
Class: Pathway map

[Fatty acid biosynthesis, elongation (module M00083, complete in this genome)]
Step 1: Acetyl-[acyl-carrier protein] + Malonyl-[acyl-carrier protein] <=> Acetoacetyl-[acp]. Acetyl-[acyl-carrier protein] + Malonyl-[acyl-carrier protein] <=> Acetoacetyl-[acp] + CO2 + Acyl-carrier protein (R04355, EC 2.3.1.179, 2.3.1.85). Catalysed by fatty acid synthase, animal type: 115218869; 3-oxoacyl-[acyl-carrier-protein] synthase II: 115225786, 115227179, 115228148, 115228430.
Step 2: Acetoacetyl-[acp] <=> (3R)-3-Hydroxybutanoyl-[acyl-carrier protein]. (3R)-3-Hydroxybutanoyl-[acyl-carrier protein] + NADP+ <=> Acetoacetyl-[acp] + NADPH + H+ (R04533, EC 2.3.1.85). Catalysed by fatty acid synthase, animal type: 115218869.
Step 3: (3R)-3-Hydroxybutanoyl-[acyl-carrier protein] <=> But-2-enoyl-[acyl-carrier protein]. (3R)-3-Hydroxybutanoyl-[acyl-carrier protein] <=> But-2-enoyl-[acyl-carrier protein] + H2O (R04428, EC 2.3.1.85, 4.2.1.-). Catalysed by fatty acid synthase, animal type: 115218869; 3-hydroxyacyl-thioester dehydratase, animal type: 115217442.
Step 4: But-2-enoyl-[acyl-carrier protein] <=> Butyryl-[acp]. Butyryl-[acp] + NADP+ <=> But-2-enoyl-[acyl-carrier protein] + NADPH + H+ (R04430, EC 2.3.1.85, 1.3.1.-). Catalysed by fatty acid synthase, animal type: 115218869; mitochondrial enoyl-[acyl-carrier protein] reductase / trans-2-enoyl-CoA reductase: 115223323, 115227881, 115230691, 115230697.
Step 5: Butyryl-[acp] + Malonyl-[acyl-carrier protein] <=> 3-Oxohexanoyl-[acp]. Butyryl-[acp] + Malonyl-[acyl-carrier protein] <=> 3-Oxohexanoyl-[acp] + CO2 + Acyl-carrier protein (R04952, EC 2.3.1.179, 2.3.1.85). Catalysed by fatty acid synthase, animal type: 115218869; 3-oxoacyl-[acyl-carrier-protein] synthase II: 115225786, 115227179, 115228148, 115228430.
Step 6: 3-Oxohexanoyl-[acp] <=> (3R)-3-Hydroxyhexanoyl-[acyl-carrier protein]. (3R)-3-Hydroxyhexanoyl-[acyl-carrier protein] + NADP+ <=> 3-Oxohexanoyl-[acp] + NADPH + H+ (R04953, EC 2.3.1.85). Catalysed by fatty acid synthase, animal type: 115218869.
Step 7: (3R)-3-Hydroxyhexanoyl-[acyl-carrier protein] <=> trans-Hex-2-enoyl-[acp]. (3R)-3-Hydroxyhexanoyl-[acyl-carrier protein] <=> trans-Hex-2-enoyl-[acp] + H2O (R04954, EC 2.3.1.85, 4.2.1.-). Catalysed by fatty acid synthase, animal type: 115218869; 3-hydroxyacyl-thioester dehydratase, animal type: 115217442.
Step 8: trans-Hex-2-enoyl-[acp] <=> Hexanoyl-[acp]. Hexanoyl-[acp] + NADP+ <=> trans-Hex-2-enoyl-[acp] + NADPH + H+ (R04956, EC 2.3.1.85, 1.3.1.-). Catalysed by fatty acid synthase, animal type: 115218869; mitochondrial enoyl-[acyl-carrier protein] reductase / trans-2-enoyl-CoA reductase: 115223323, 115227881, 115230691, 115230697.
Step 9: Hexanoyl-[acp] + Malonyl-[acyl-carrier protein] <=> 3-Oxooctanoyl-[acp]. Hexanoyl-[acp] + Malonyl-[acyl-carrier protein] <=> 3-Oxooctanoyl-[acp] + CO2 + Acyl-carrier protein (R04957, EC 2.3.1.179, 2.3.1.85). Catalysed by fatty acid synthase, animal type: 115218869; 3-oxoacyl-[acyl-carrier-protein] synthase II: 115225786, 115227179, 115228148, 115228430.
Step 10: 3-Oxooctanoyl-[acp] <=> (3R)-3-Hydroxyoctanoyl-[acyl-carrier protein]. (3R)-3-Hydroxyoctanoyl-[acyl-carrier protein] + NADP+ <=> 3-Oxooctanoyl-[acp] + NADPH + H+ (R04536, EC 2.3.1.85). Catalysed by fatty acid synthase, animal type: 115218869.
Step 11: (3R)-3-Hydroxyoctanoyl-[acyl-carrier protein] <=> trans-Oct-2-enoyl-[acp]. (3R)-3-Hydroxyoctanoyl-[acyl-carrier protein] <=> trans-Oct-2-enoyl-[acp] + H2O (R04537, EC 2.3.1.85, 4.2.1.-). Catalysed by fatty acid synthase, animal type: 115218869; 3-hydroxyacyl-thioester dehydratase, animal type: 115217442.
Step 12: trans-Oct-2-enoyl-[acp] <=> Octanoyl-[acp]. Octanoyl-[acp] + NADP+ <=> trans-Oct-2-enoyl-[acp] + NADPH + H+ (R04959, EC 2.3.1.85, 1.3.1.-). Catalysed by fatty acid synthase, animal type: 115218869; mitochondrial enoyl-[acyl-carrier protein] reductase / trans-2-enoyl-CoA reductase: 115223323, 115227881, 115230691, 115230697.
Step 13: Octanoyl-[acp] + Malonyl-[acyl-carrier protein] <=> 3-Oxodecanoyl-[acp]. Octanoyl-[acp] + Malonyl-[acyl-carrier protein] <=> 3-Oxodecanoyl-[acp] + CO2 + Acyl-carrier protein (R04960, EC 2.3.1.179, 2.3.1.85). Catalysed by fatty acid synthase, animal type: 115218869; 3-oxoacyl-[acyl-carrier-protein] synthase II: 115225786, 115227179, 115228148, 115228430.
Step 14: 3-Oxodecanoyl-[acp] <=> (3R)-3-Hydroxydecanoyl-[acyl-carrier protein]. (3R)-3-Hydroxydecanoyl-[acyl-carrier protein] + NADP+ <=> 3-Oxodecanoyl-[acp] + NADPH (R04534, EC 2.3.1.85). Catalysed by fatty acid synthase, animal type: 115218869.
Step 15: (3R)-3-Hydroxydecanoyl-[acyl-carrier protein] <=> trans-Dec-2-enoyl-[acp]. (3R)-3-Hydroxydecanoyl-[acyl-carrier protein] <=> trans-Dec-2-enoyl-[acp] + H2O (R04535, EC 2.3.1.85, 4.2.1.-). Catalysed by fatty acid synthase, animal type: 115218869; 3-hydroxyacyl-thioester dehydratase, animal type: 115217442.
Step 16: trans-Dec-2-enoyl-[acp] <=> Decanoyl-[acp]. Decanoyl-[acp] + NADP+ <=> trans-Dec-2-enoyl-[acp] + NADPH + H+ (R04962, EC 2.3.1.85, 1.3.1.-). Catalysed by fatty acid synthase, animal type: 115218869; mitochondrial enoyl-[acyl-carrier protein] reductase / trans-2-enoyl-CoA reductase: 115223323, 115227881, 115230691, 115230697.
Step 17: Decanoyl-[acp] + Malonyl-[acyl-carrier protein] <=> 3-Oxododecanoyl-[acp]. Decanoyl-[acp] + Malonyl-[acyl-carrier protein] <=> 3-Oxododecanoyl-[acp] + CO2 + Acyl-carrier protein (R04963, EC 2.3.1.179, 2.3.1.85). Catalysed by fatty acid synthase, animal type: 115218869; 3-oxoacyl-[acyl-carrier-protein] synthase II: 115225786, 115227179, 115228148, 115228430.
Step 18: 3-Oxododecanoyl-[acp] <=> (3R)-3-Hydroxydodecanoyl-[acyl-carrier protein]. (3R)-3-Hydroxydodecanoyl-[acyl-carrier protein] + NADP+ <=> 3-Oxododecanoyl-[acp] + NADPH + H+ (R04964, EC 2.3.1.85). Catalysed by fatty acid synthase, animal type: 115218869.
Step 19: (3R)-3-Hydroxydodecanoyl-[acyl-carrier protein] <=> trans-Dodec-2-enoyl-[acp]. (3R)-3-Hydroxydodecanoyl-[acyl-carrier protein] <=> trans-Dodec-2-enoyl-[acp] + H2O (R04965, EC 2.3.1.85, 4.2.1.-). Catalysed by fatty acid synthase, animal type: 115218869; 3-hydroxyacyl-thioester dehydratase, animal type: 115217442.
Step 20: trans-Dodec-2-enoyl-[acp] <=> Dodecanoyl-[acyl-carrier protein]. Dodecanoyl-[acyl-carrier protein] + NADP+ <=> trans-Dodec-2-enoyl-[acp] + NADPH + H+ (R04725, EC 2.3.1.85, 1.3.1.-). Catalysed by fatty acid synthase, animal type: 115218869; mitochondrial enoyl-[acyl-carrier protein] reductase / trans-2-enoyl-CoA reductase: 115223323, 115227881, 115230691, 115230697.
Step 21: Dodecanoyl-[acyl-carrier protein] + Malonyl-[acyl-carrier protein] <=> 3-Oxotetradecanoyl-[acp]. Dodecanoyl-[acyl-carrier protein] + Malonyl-[acyl-carrier protein] <=> 3-Oxotetradecanoyl-[acp] + CO2 + Acyl-carrier protein (R04726, EC 2.3.1.179, 2.3.1.85). Catalysed by fatty acid synthase, animal type: 115218869; 3-oxoacyl-[acyl-carrier-protein] synthase II: 115225786, 115227179, 115228148, 115228430.
Step 22: 3-Oxotetradecanoyl-[acp] <=> (3R)-3-Hydroxytetradecanoyl-[acyl-carrier protein]. (3R)-3-Hydroxytetradecanoyl-[acyl-carrier protein] + NADP+ <=> 3-Oxotetradecanoyl-[acp] + NADPH + H+ (R04566, EC 2.3.1.85). Catalysed by fatty acid synthase, animal type: 115218869.
Step 23: (3R)-3-Hydroxytetradecanoyl-[acyl-carrier protein] <=> trans-Tetradec-2-enoyl-[acp]. (3R)-3-Hydroxytetradecanoyl-[acyl-carrier protein] <=> trans-Tetradec-2-enoyl-[acp] + H2O (R04568, EC 2.3.1.85, 4.2.1.-). Catalysed by fatty acid synthase, animal type: 115218869; 3-hydroxyacyl-thioester dehydratase, animal type: 115217442.
Step 24: trans-Tetradec-2-enoyl-[acp] <=> Tetradecanoyl-[acp]. Tetradecanoyl-[acp] + NADP+ <=> trans-Tetradec-2-enoyl-[acp] + NADPH + H+ (R04967, EC 2.3.1.85, 1.3.1.-). Catalysed by fatty acid synthase, animal type: 115218869; mitochondrial enoyl-[acyl-carrier protein] reductase / trans-2-enoyl-CoA reductase: 115223323, 115227881, 115230691, 115230697.
Step 25: Tetradecanoyl-[acp] + Malonyl-[acyl-carrier protein] <=> 3-Oxohexadecanoyl-[acp]. Tetradecanoyl-[acp] + Malonyl-[acyl-carrier protein] <=> 3-Oxohexadecanoyl-[acp] + CO2 + Acyl-carrier protein (R04968, EC 2.3.1.179, 2.3.1.85). Catalysed by fatty acid synthase, animal type: 115218869; 3-oxoacyl-[acyl-carrier-protein] synthase II: 115225786, 115227179, 115228148, 115228430.
Step 26: 3-Oxohexadecanoyl-[acp] <=> (3R)-3-Hydroxypalmitoyl-[acyl-carrier protein]. (3R)-3-Hydroxypalmitoyl-[acyl-carrier protein] + NADP+ <=> 3-Oxohexadecanoyl-[acp] + NADPH + H+ (R04543, EC 2.3.1.85). Catalysed by fatty acid synthase, animal type: 115218869.
Step 27: (3R)-3-Hydroxypalmitoyl-[acyl-carrier protein] <=> trans-Hexadec-2-enoyl-[acp]. (3R)-3-Hydroxypalmitoyl-[acyl-carrier protein] <=> trans-Hexadec-2-enoyl-[acp] + H2O (R04544, EC 2.3.1.85, 4.2.1.-). Catalysed by fatty acid synthase, animal type: 115218869; 3-hydroxyacyl-thioester dehydratase, animal type: 115217442.
Step 28: trans-Hexadec-2-enoyl-[acp] <=> Hexadecanoyl-[acp]. Hexadecanoyl-[acp] + NADP+ <=> trans-Hexadec-2-enoyl-[acp] + NADPH + H+ (R04970, EC 2.3.1.85, 1.3.1.-). Catalysed by fatty acid synthase, animal type: 115218869; mitochondrial enoyl-[acyl-carrier protein] reductase / trans-2-enoyl-CoA reductase: 115223323, 115227881, 115230691, 115230697.

[beta-Oxidation (module M00087, complete in this genome)]
Step 1: Palmitoyl-CoA <=> trans-Hexadec-2-enoyl-CoA. Palmitoyl-CoA + FAD <=> trans-Hexadec-2-enoyl-CoA + FADH2 (R01279, EC 1.3.3.6, 1.3.8.7, 1.3.8.9). Catalysed by acyl-CoA oxidase: 115209435, 115215484; acyl-CoA dehydrogenase: 115228127; very long chain acyl-CoA dehydrogenase: 115209819.
Step 2: trans-Hexadec-2-enoyl-CoA <=> (S)-3-Hydroxyhexadecanoyl-CoA. (S)-3-Hydroxyhexadecanoyl-CoA <=> trans-Hexadec-2-enoyl-CoA + H2O (R04738, EC 4.2.1.17). Catalysed by enoyl-CoA hydratase: 115209316.
Step 3: (S)-3-Hydroxyhexadecanoyl-CoA <=> 3-Oxopalmitoyl-CoA. (S)-3-Hydroxyhexadecanoyl-CoA + NAD+ <=> 3-Oxopalmitoyl-CoA + NADH + H+ (R04737, EC 1.1.1.35). Catalysed by 3-hydroxyacyl-CoA dehydrogenase: 115209747.
Step 4: 3-Oxopalmitoyl-CoA <=> Tetradecanoyl-CoA + Acetyl-CoA. Tetradecanoyl-CoA + Acetyl-CoA <=> CoA + 3-Oxopalmitoyl-CoA (R03991, EC 2.3.1.16). Catalysed by acetyl-CoA acyltransferase 2: 115217007.
Step 5: Tetradecanoyl-CoA <=> trans-Tetradec-2-enoyl-CoA. Tetradecanoyl-CoA + FAD <=> trans-Tetradec-2-enoyl-CoA + FADH2 (R03990, EC 1.3.3.6, 1.3.8.7, 1.3.8.9). Catalysed by acyl-CoA oxidase: 115209435, 115215484; acyl-CoA dehydrogenase: 115228127; very long chain acyl-CoA dehydrogenase: 115209819.
Step 6: trans-Tetradec-2-enoyl-CoA <=> (S)-3-Hydroxytetradecanoyl-CoA. (S)-3-Hydroxytetradecanoyl-CoA <=> trans-Tetradec-2-enoyl-CoA + H2O (R04740, EC 4.2.1.17). Catalysed by enoyl-CoA hydratase: 115209316.
Step 7: (S)-3-Hydroxytetradecanoyl-CoA <=> 3-Oxotetradecanoyl-CoA. (S)-3-Hydroxytetradecanoyl-CoA + NAD+ <=> 3-Oxotetradecanoyl-CoA + NADH (R04739, EC 1.1.1.35). Catalysed by 3-hydroxyacyl-CoA dehydrogenase: 115209747.
Step 8: 3-Oxotetradecanoyl-CoA <=> Lauroyl-CoA + Acetyl-CoA. Lauroyl-CoA + Acetyl-CoA <=> CoA + 3-Oxotetradecanoyl-CoA (R03858, EC 2.3.1.16). Catalysed by acetyl-CoA acyltransferase 2: 115217007.
Step 9: Lauroyl-CoA <=> 2-trans-Dodecenoyl-CoA. Lauroyl-CoA + FAD <=> 2-trans-Dodecenoyl-CoA + FADH2 (R03857, EC 1.3.3.6, 1.3.8.7). Catalysed by acyl-CoA oxidase: 115209435, 115215484; acyl-CoA dehydrogenase: 115228127.
Step 10: 2-trans-Dodecenoyl-CoA <=> (S)-3-Hydroxydodecanoyl-CoA. (S)-3-Hydroxydodecanoyl-CoA <=> 2-trans-Dodecenoyl-CoA + H2O (R04170, EC 4.2.1.17). Catalysed by enoyl-CoA hydratase: 115209316.
Step 11: (S)-3-Hydroxydodecanoyl-CoA <=> 3-Oxododecanoyl-CoA. (S)-3-Hydroxydodecanoyl-CoA + NAD+ <=> 3-Oxododecanoyl-CoA + NADH + H+ (R04741, EC 1.1.1.35). Catalysed by 3-hydroxyacyl-CoA dehydrogenase: 115209747.
Step 12: 3-Oxododecanoyl-CoA <=> Decanoyl-CoA + Acetyl-CoA. Decanoyl-CoA + Acetyl-CoA <=> CoA + 3-Oxododecanoyl-CoA (R04742, EC 2.3.1.16). Catalysed by acetyl-CoA acyltransferase 2: 115217007.
Step 13: Decanoyl-CoA <=> trans-Dec-2-enoyl-CoA. Decanoyl-CoA + FAD <=> trans-Dec-2-enoyl-CoA + FADH2 (R04754, EC 1.3.3.6, 1.3.8.7). Catalysed by acyl-CoA oxidase: 115209435, 115215484; acyl-CoA dehydrogenase: 115228127.
Step 14: trans-Dec-2-enoyl-CoA <=> (S)-Hydroxydecanoyl-CoA. (S)-Hydroxydecanoyl-CoA <=> trans-Dec-2-enoyl-CoA + H2O (R04744, EC 4.2.1.17). Catalysed by enoyl-CoA hydratase: 115209316.
Step 15: (S)-Hydroxydecanoyl-CoA <=> 3-Oxodecanoyl-CoA. (S)-Hydroxydecanoyl-CoA + NAD+ <=> 3-Oxodecanoyl-CoA + NADH + H+ (R04743, EC 1.1.1.35). Catalysed by 3-hydroxyacyl-CoA dehydrogenase: 115209747.
Step 16: 3-Oxodecanoyl-CoA <=> Octanoyl-CoA + Acetyl-CoA. Octanoyl-CoA + Acetyl-CoA <=> CoA + 3-Oxodecanoyl-CoA (R03778, EC 2.3.1.16). Catalysed by acetyl-CoA acyltransferase 2: 115217007.
Step 17: Octanoyl-CoA <=> trans-Oct-2-enoyl-CoA. Octanoyl-CoA + FAD <=> trans-Oct-2-enoyl-CoA + FADH2 (R03777, EC 1.3.3.6, 1.3.8.7). Catalysed by acyl-CoA oxidase: 115209435, 115215484; acyl-CoA dehydrogenase: 115228127.
Step 18: trans-Oct-2-enoyl-CoA <=> (S)-3-Hydroxyoctanoyl-CoA. (S)-3-Hydroxyoctanoyl-CoA <=> trans-Oct-2-enoyl-CoA + H2O (R04746, EC 4.2.1.17). Catalysed by enoyl-CoA hydratase: 115209316.
Step 19: (S)-3-Hydroxyoctanoyl-CoA <=> 3-Oxooctanoyl-CoA. (S)-3-Hydroxyoctanoyl-CoA + NAD+ <=> 3-Oxooctanoyl-CoA + NADH + H+ (R04745, EC 1.1.1.35). Catalysed by 3-hydroxyacyl-CoA dehydrogenase: 115209747.
Step 20: 3-Oxooctanoyl-CoA <=> Hexanoyl-CoA + Acetyl-CoA. Hexanoyl-CoA + Acetyl-CoA <=> CoA + 3-Oxooctanoyl-CoA (R04747, EC 2.3.1.16). Catalysed by acetyl-CoA acyltransferase 2: 115217007.
Step 21: Hexanoyl-CoA <=> trans-Hex-2-enoyl-CoA. Hexanoyl-CoA + FAD <=> trans-Hex-2-enoyl-CoA + FADH2 (R04751, EC 1.3.3.6, 1.3.8.1, 1.3.8.5, 1.3.8.7). Catalysed by acyl-CoA oxidase: 115209435, 115215484; butyryl-CoA dehydrogenase: 115213107; acyl-CoA dehydrogenase: 115228127; short-chain 2-methylacyl-CoA dehydrogenase: 115219213.
Step 22: trans-Hex-2-enoyl-CoA <=> (S)-Hydroxyhexanoyl-CoA. (S)-Hydroxyhexanoyl-CoA <=> trans-Hex-2-enoyl-CoA + H2O (R04749, EC 4.2.1.17). Catalysed by enoyl-CoA hydratase: 115209316.
Step 23: (S)-Hydroxyhexanoyl-CoA <=> 3-Oxohexanoyl-CoA. (S)-Hydroxyhexanoyl-CoA + NAD+ <=> 3-Oxohexanoyl-CoA + NADH + H+ (R04748, EC 1.1.1.35). Catalysed by 3-hydroxyacyl-CoA dehydrogenase: 115209747.
Step 24: 3-Oxohexanoyl-CoA <=> Butanoyl-CoA + Acetyl-CoA. Acetyl-CoA + Butanoyl-CoA <=> CoA + 3-Oxohexanoyl-CoA (R01177, EC 2.3.1.16, 2.3.1.9). Catalysed by acetyl-CoA C-acetyltransferase: 115209761, 115223262, 115228439, 115228443; acetyl-CoA acyltransferase 2: 115217007.
Step 25: Butanoyl-CoA <=> Crotonoyl-CoA. Butanoyl-CoA + FAD <=> FADH2 + Crotonoyl-CoA (R01175, EC 1.3.3.6, 1.3.8.1, 1.3.8.7). Catalysed by acyl-CoA oxidase: 115209435, 115215484; butyryl-CoA dehydrogenase: 115213107; acyl-CoA dehydrogenase: 115228127; short-chain 2-methylacyl-CoA dehydrogenase: 115219213.
Step 26: Crotonoyl-CoA <=> (S)-3-Hydroxybutanoyl-CoA. (S)-3-Hydroxybutanoyl-CoA <=> Crotonoyl-CoA + H2O (R03026, EC 4.2.1.17). Catalysed by enoyl-CoA hydratase: 115209316.
Step 27: (S)-3-Hydroxybutanoyl-CoA <=> Acetoacetyl-CoA. (S)-3-Hydroxybutanoyl-CoA + NAD+ <=> Acetoacetyl-CoA + NADH + H+ (R01975, EC 1.1.1.35). Catalysed by 3-hydroxyacyl-CoA dehydrogenase: 115209747.
Step 28: Acetoacetyl-CoA <=> Acetyl-CoA. 2 Acetyl-CoA <=> CoA + Acetoacetyl-CoA (R00238, EC 2.3.1.16, 2.3.1.9). Catalysed by acetyl-CoA C-acetyltransferase: 115209761, 115223262, 115228439, 115228443; acetyl-CoA acyltransferase 2: 115217007.

[Fatty acid elongation in mitochondria (module M00085, complete in this genome)]
Step 1: Acyl-CoA + Acetyl-CoA => 3-Oxoacyl-CoA. Acyl-CoA + Acetyl-CoA <=> CoA + 3-Oxoacyl-CoA (R00391, EC 2.3.1.16). Catalysed by acetyl-CoA acyltransferase 2: 115217007.
Step 2: 3-Oxoacyl-CoA => (3S)-3-Hydroxyacyl-CoA. (3S)-3-Hydroxyacyl-CoA + NAD+ <=> 3-Oxoacyl-CoA + NADH + H+ (R01778, EC 1.1.1.35). Catalysed by 3-hydroxyacyl-CoA dehydrogenase: 115209747.
Step 3: (3S)-3-Hydroxyacyl-CoA => trans-2,3-Dehydroacyl-CoA. (3S)-3-Hydroxyacyl-CoA <=> trans-2,3-Dehydroacyl-CoA + H2O (R02685, EC 4.2.1.17). Catalysed by enoyl-CoA hydratase: 115209316.
Step 4: trans-2,3-Dehydroacyl-CoA => Acyl-CoA. Acyl-CoA + NADP+ <=> trans-2,3-Dehydroacyl-CoA + NADPH + H+ (R07162, EC 1.3.1.38). Catalysed by mitochondrial enoyl-[acyl-carrier protein] reductase / trans-2-enoyl-CoA reductase: 115223323, 115227881, 115230691, 115230697.
Step 5: From the substrate of step 1: Butanoyl-CoA + Acetyl-CoA <=> 3-Oxohexanoyl-CoA. Reaction R01177 (115209761, 115223262, 115228439, 115228443, 115217007), as in step 24 of module M00087.
Step 6: 3-Oxohexanoyl-CoA <=> (S)-Hydroxyhexanoyl-CoA. Reaction R04748 (115209747), as in step 23 of module M00087.
Step 7: (S)-Hydroxyhexanoyl-CoA <=> trans-Hex-2-enoyl-CoA. Reaction R04749 (115209316), as in step 22 of module M00087.
Step 8: trans-Hex-2-enoyl-CoA <=> Hexanoyl-CoA. trans-Hex-2-enoyl-CoA + NADPH + H+ <=> Hexanoyl-CoA + NADP+ (R06985, EC 1.3.1.38). Catalysed by mitochondrial enoyl-[acyl-carrier protein] reductase / trans-2-enoyl-CoA reductase: 115223323, 115227881, 115230691, 115230697.
Step 9: Hexanoyl-CoA + Acetyl-CoA <=> 3-Oxooctanoyl-CoA. Reaction R04747 (115217007), as in step 20 of module M00087.
Step 10: 3-Oxooctanoyl-CoA <=> (S)-3-Hydroxyoctanoyl-CoA. Reaction R04745 (115209747), as in step 19 of module M00087.
Step 11: (S)-3-Hydroxyoctanoyl-CoA <=> trans-Oct-2-enoyl-CoA. Reaction R04746 (115209316), as in step 18 of module M00087.
Step 12: trans-Oct-2-enoyl-CoA <=> Octanoyl-CoA. Octanoyl-CoA + NADP+ <=> trans-Oct-2-enoyl-CoA + NADPH + H+ (R03776, EC 1.3.1.38). Catalysed by mitochondrial enoyl-[acyl-carrier protein] reductase / trans-2-enoyl-CoA reductase: 115223323, 115227881, 115230691, 115230697.
Step 13: Octanoyl-CoA + Acetyl-CoA <=> 3-Oxodecanoyl-CoA. Reaction R03778 (115217007), as in step 16 of module M00087.
Step 14: 3-Oxodecanoyl-CoA <=> (S)-Hydroxydecanoyl-CoA. Reaction R04743 (115209747), as in step 15 of module M00087.
Step 15: (S)-Hydroxydecanoyl-CoA <=> trans-Dec-2-enoyl-CoA. Reaction R04744 (115209316), as in step 14 of module M00087.
Step 16: trans-Dec-2-enoyl-CoA <=> Decanoyl-CoA. Decanoyl-CoA + NADP+ <=> trans-Dec-2-enoyl-CoA + NADPH + H+ (R04753, EC 1.3.1.38). Catalysed by mitochondrial enoyl-[acyl-carrier protein] reductase / trans-2-enoyl-CoA reductase: 115223323, 115227881, 115230691, 115230697.
Step 17: Decanoyl-CoA + Acetyl-CoA <=> 3-Oxododecanoyl-CoA. Reaction R04742 (115217007), as in step 12 of module M00087.
Step 18: 3-Oxododecanoyl-CoA <=> (S)-3-Hydroxydodecanoyl-CoA. Reaction R04741 (115209747), as in step 11 of module M00087.
Step 19: (S)-3-Hydroxydodecanoyl-CoA <=> 2-trans-Dodecenoyl-CoA. Reaction R04170 (115209316), as in step 10 of module M00087.
Step 20: 2-trans-Dodecenoyl-CoA <=> Lauroyl-CoA. Lauroyl-CoA + NADP+ <=> 2-trans-Dodecenoyl-CoA + NADPH + H+ (R03856, EC 1.3.1.38). Catalysed by mitochondrial enoyl-[acyl-carrier protein] reductase / trans-2-enoyl-CoA reductase: 115223323, 115227881, 115230691, 115230697.
Step 21: Lauroyl-CoA + Acetyl-CoA <=> 3-Oxotetradecanoyl-CoA. Reaction R03858 (115217007), as in step 8 of module M00087.
Step 22: 3-Oxotetradecanoyl-CoA <=> (S)-3-Hydroxytetradecanoyl-CoA. Reaction R04739 (115209747), as in step 7 of module M00087.
Step 23: (S)-3-Hydroxytetradecanoyl-CoA <=> trans-Tetradec-2-enoyl-CoA. Reaction R04740 (115209316), as in step 6 of module M00087.
Step 24: trans-Tetradec-2-enoyl-CoA <=> Tetradecanoyl-CoA. Tetradecanoyl-CoA + NADP+ <=> trans-Tetradec-2-enoyl-CoA + NADPH + H+ (R03989, EC 1.3.1.38). Catalysed by mitochondrial enoyl-[acyl-carrier protein] reductase / trans-2-enoyl-CoA reductase: 115223323, 115227881, 115230691, 115230697.
Step 25: Tetradecanoyl-CoA + Acetyl-CoA <=> 3-Oxopalmitoyl-CoA. Reaction R03991 (115217007), as in step 4 of module M00087.
Step 26: 3-Oxopalmitoyl-CoA <=> (S)-3-Hydroxyhexadecanoyl-CoA. Reaction R04737 (115209747), as in step 3 of module M00087.
Step 27: (S)-3-Hydroxyhexadecanoyl-CoA <=> trans-Hexadec-2-enoyl-CoA. Reaction R04738 (115209316), as in step 2 of module M00087.
Step 28: trans-Hexadec-2-enoyl-CoA <=> Palmitoyl-CoA. Palmitoyl-CoA + NADP+ <=> trans-Hexadec-2-enoyl-CoA + NADPH + H+ (R01278, EC 1.3.1.38). Catalysed by mitochondrial enoyl-[acyl-carrier protein] reductase / trans-2-enoyl-CoA reductase: 115223323, 115227881, 115230691, 115230697.

[N-glycan precursor biosynthesis (module M00055, complete in this genome)]
Step 1: Dolichyl phosphate <=> N-Acetyl-D-glucosaminyldiphosphodolichol. UDP-N-acetyl-alpha-D-glucosamine + Dolichyl phosphate <=> UMP + N-Acetyl-D-glucosaminyldiphosphodolichol (R05969, EC 2.7.8.15). Catalysed by UDP-N-acetylglucosamine--dolichyl-phosphate N-acetylglucosaminephosphotransferase: 115221439.
Step 2: N-Acetyl-D-glucosaminyldiphosphodolichol <=> N,N'-Chitobiosyldiphosphodolichol. UDP-N-acetyl-D-glucosamine + N-Acetyl-D-glucosaminyldiphosphodolichol <=> UDP + N,N'-Chitobiosyldiphosphodolichol (R05970, EC 2.4.1.141). Catalysed by beta-1,4-N-acetylglucosaminyltransferase: 118767399; beta-1,4-N-acetylglucosaminyltransferase: 115215181.
Step 3: N,N'-Chitobiosyldiphosphodolichol <=> (GlcNAc)2 (Man)1 (PP-Dol)1. GDP-D-mannose + N,N'-Chitobiosyldiphosphodolichol <=> GDP + G00003 (R05972, EC 2.4.1.142). Catalysed by beta-1,4-mannosyltransferase: 115211047, 115227148.
Step 4: (GlcNAc)2 (Man)1 (PP-Dol)1 <=> (GlcNAc)2 (Man)2 (PP-Dol)1. GDP-D-mannose + G00003 <=> GDP + G00004 (R05973, EC 2.4.1.132). Catalysed by alpha-1,3/alpha-1,6-mannosyltransferase: 115226563.
Step 5: (GlcNAc)2 (Man)2 (PP-Dol)1 <=> (GlcNAc)2 (Man)3 (PP-Dol)1. GDP-D-mannose + G00004 <=> GDP + G00005 (R06238, EC 2.4.1.257). Catalysed by alpha-1,3/alpha-1,6-mannosyltransferase: 115226563.
Step 6: (GlcNAc)2 (Man)3 (PP-Dol)1 <=> (GlcNAc)2 (Man)4 (PP-Dol)1. G00005 + GDP-D-mannose <=> G10526 + GDP (R06127, EC 2.4.1.131). Catalysed by alpha-1,2-mannosyltransferase: 115211783.
Step 7: (GlcNAc)2 (Man)4 (PP-Dol)1 <=> (GlcNAc)2 (Man)5 (PP-Dol)1. G10526 + GDP-D-mannose <=> G00006 + GDP (R06128, EC 2.4.1.131). Catalysed by alpha-1,2-mannosyltransferase: 115211783.
Step 8: (GlcNAc)2 (Man)5 (PP-Dol)1 <=> (GlcNAc)2 (Man)6 (PP-Dol)1. Dolichyl phosphate D-mannose + G00006 <=> Dolichyl phosphate + G10595 (R06258, EC 2.4.1.258). Catalysed by alpha-1,3-mannosyltransferase: 115216401.
Step 9: (GlcNAc)2 (Man)6 (PP-Dol)1 <=> (GlcNAc)2 (Man)7 (PP-Dol)1. Dolichyl phosphate D-mannose + G10595 <=> Dolichyl phosphate + G10596 (R06259, EC 2.4.1.259). Catalysed by alpha-1,2-mannosyltransferase: 115222015.
Step 10: (GlcNAc)2 (Man)7 (PP-Dol)1 <=> (GlcNAc)2 (Man)8 (PP-Dol)1. Dolichyl phosphate D-mannose + G10596 <=> Dolichyl phosphate + G10597 (R06260, EC 2.4.1.260). Catalysed by alpha-1,6-mannosyltransferase: 115212963.
Step 11: (GlcNAc)2 (Man)8 (PP-Dol)1 <=> (GlcNAc)2 (Man)9 (PP-Dol)1. Dolichyl phosphate D-mannose + G10597 <=> Dolichyl phosphate + G00007 (R06261, EC 2.4.1.261). Catalysed by alpha-1,2-mannosyltransferase: 115222015.
Step 12: From the substrate of step 1: Dolichyl phosphate <=> Dolichyl beta-D-glucosyl phosphate. UDP-glucose + Dolichyl phosphate <=> UDP + Dolichyl beta-D-glucosyl phosphate (R01005, EC 2.4.1.117). Catalysed by dolichyl-phosphate beta-glucosyltransferase: 115217456.
Step 13: Dolichyl beta-D-glucosyl phosphate + (GlcNAc)2 (Man)9 (PP-Dol)1 <=> (Glc)1 (GlcNAc)2 (Man)9 (PP-Dol)1. Dolichyl D-glucosyl phosphate + G00007 <=> Dolichyl phosphate + G10598 (R06262, EC 2.4.1.267). Catalysed by alpha-1,3-glucosyltransferase: 115214276.
Step 14: (Glc)1 (GlcNAc)2 (Man)9 (PP-Dol)1 <=> (Glc)2 (GlcNAc)2 (Man)9 (PP-Dol)1. Dolichyl D-glucosyl phosphate + G10598 <=> Dolichyl phosphate + G10599 (R06263, EC 2.4.1.265). Catalysed by alpha-1,3-glucosyltransferase: 115218385, 115228239.
Step 15: (Glc)2 (GlcNAc)2 (Man)9 (PP-Dol)1 <=> (Glc)3 (GlcNAc)2 (Man)9 (PP-Dol)1. Dolichyl D-glucosyl phosphate + G10599 <=> Dolichyl phosphate + G00008 (R06264, EC 2.4.1.256). Catalysed by alpha-1,2-glucosyltransferase: 115211841.

[Citrate cycle (TCA cycle, Krebs cycle) (module M00009, complete in this genome)]
Step 1: Acetyl-CoA + Oxaloacetate <=> Citrate. Citrate + CoA <=> Acetyl-CoA + H2O + Oxaloacetate (R00351, EC 2.3.3.1). Catalysed by citrate synthase: 115228570, 118768356.
Step 2: Citrate <=> Isocitrate. Citrate <=> cis-Aconitate + H2O (R01325, EC 4.2.1.3). Catalysed by aconitate hydratase: 115219730, 115219777. Then: Isocitrate <=> cis-Aconitate + H2O (R01900, EC 4.2.1.3). Catalysed by aconitate hydratase: 115219730, 115219777. Alternatively: Citrate <=> Isocitrate (R01324, EC 4.2.1.3). Catalysed by aconitate hydratase: 115219730, 115219777.
Step 3: Isocitrate <=> 2-Oxoglutarate. Isocitrate + NADP+ <=> Oxalosuccinate + NADPH + H+ (R01899, EC 1.1.1.42). Catalysed by isocitrate dehydrogenase: 115211893, 115223822. Then: Oxalosuccinate <=> 2-Oxoglutarate + CO2 (R00268, EC 1.1.1.42). Catalysed by isocitrate dehydrogenase: 115211893, 115223822. Alternatively: Isocitrate + NADP+ <=> 2-Oxoglutarate + CO2 + NADPH + H+ (R00267, EC 1.1.1.42). Catalysed by isocitrate dehydrogenase: 115211893, 115223822. Alternatively: Isocitrate + NAD+ <=> 2-Oxoglutarate + CO2 + NADH + H+ (R00709, EC 1.1.1.41). Catalysed by isocitrate dehydrogenase (NAD+): 115209061, 115227745, 115227789, 115228162.
Step 4: 2-Oxoglutarate + Enzyme N6-(lipoyl)lysine => [Dihydrolipoyllysine-residue succinyltransferase] S-succinyldihydrolipoyllysine. 2-Oxoglutarate + Thiamin diphosphate <=> 3-Carboxy-1-hydroxypropyl-ThPP + CO2 (R00621, EC 1.2.4.2). Catalysed by 2-oxoglutarate dehydrogenase E1 component: 115211732. Then: 3-Carboxy-1-hydroxypropyl-ThPP + Enzyme N6-(lipoyl)lysine <=> [Dihydrolipoyllysine-residue succinyltransferase] S-succinyldihydrolipoyllysine + Thiamin diphosphate (R03316, EC 1.2.4.2). Catalysed by 2-oxoglutarate dehydrogenase E1 component: 115211732. Alternatively: 2-Oxoglutarate + Enzyme N6-(lipoyl)lysine <=> [Dihydrolipoyllysine-residue succinyltransferase] S-succinyldihydrolipoyllysine + CO2 (R01700, EC 1.2.4.2). Catalysed by 2-oxoglutarate dehydrogenase E1 component: 115211732.
Step 5: [Dihydrolipoyllysine-residue succinyltransferase] S-succinyldihydrolipoyllysine => Succinyl-CoA + Enzyme N6-(dihydrolipoyl)lysine. Succinyl-CoA + Enzyme N6-(dihydrolipoyl)lysine <=> CoA + [Dihydrolipoyllysine-residue succinyltransferase] S-succinyldihydrolipoyllysine (R02570, EC 2.3.1.61). Catalysed by 2-oxoglutarate dehydrogenase E2 component (dihydrolipoamide succinyltransferase): 115217349.
Step 6: Enzyme N6-(dihydrolipoyl)lysine <=> Enzyme N6-(lipoyl)lysine. Enzyme N6-(dihydrolipoyl)lysine + NAD+ <=> Enzyme N6-(lipoyl)lysine + NADH + H+ (R07618, EC 1.8.1.4). Catalysed by dihydrolipoyl dehydrogenase: 115212731.
Step 7: Succinyl-CoA <=> Succinate. GTP + Succinate + CoA <=> GDP + Orthophosphate + Succinyl-CoA (R00432, EC 6.2.1.4). Catalysed by succinyl-CoA synthetase alpha subunit: 115218809; succinyl-CoA synthetase beta subunit: 115209286, 115210982. Alternatively: ITP + Succinate + CoA <=> IDP + Orthophosphate + Succinyl-CoA (R00727, EC 6.2.1.4). Catalysed by succinyl-CoA synthetase alpha subunit: 115218809; succinyl-CoA synthetase beta subunit: 115209286, 115210982.
Step 8: Succinate <=> Fumarate. Quinone + Succinate <=> Hydroquinone + Fumarate (R02164, EC 1.3.5.1). Catalysed by succinate dehydrogenase (ubiquinone) flavoprotein subunit: 115215602, 115228973; succinate dehydrogenase (ubiquinone) iron-sulfur subunit: 115223591, 115228500; succinate dehydrogenase (ubiquinone) cytochrome b560 subunit: 115221676; succinate dehydrogenase (ubiquinone) membrane anchor subunit: 115231667.
Step 9: Fumarate <=> (S)-Malate. (S)-Malate <=> Fumarate + H2O (R01082, EC 4.2.1.2). Catalysed by fumarate hydratase, class I: 115224882; fumarate hydratase, class II: 115218800, 115228237.
Step 10: (S)-Malate <=> Oxaloacetate. (S)-Malate + NAD+ <=> Oxaloacetate + NADH + H+ (R00342, EC 1.1.1.37). Catalysed by malate dehydrogenase: 115222588; malate dehydrogenase: 115212957.

[Pentose phosphate pathway (Pentose phosphate cycle) (module M00004, complete in this genome)]
Step 1: beta-D-Glucose 6-phosphate <=> D-Glucono-1,5-lactone 6-phosphate. beta-D-Glucose 6-phosphate + NADP+ <=> D-Glucono-1,5-lactone 6-phosphate + NADPH + H+ (R02736, EC 1.1.1.363, 1.1.1.49). Catalysed by glucose-6-phosphate 1-dehydrogenase: 115220357; hexose-6-phosphate dehydrogenase: 115211672. Alternatively: beta-D-Glucose 6-phosphate + NAD+ <=> D-Glucono-1,5-lactone 6-phosphate + NADH + H+ (R10907, EC 1.1.1.363). Catalysed by glucose-6-phosphate 1-dehydrogenase: 115220357.
Step 2: D-Glucono-1,5-lactone 6-phosphate <=> 6-Phospho-D-gluconate. D-Glucono-1,5-lactone 6-phosphate + H2O <=> 6-Phospho-D-gluconate (R02035, EC 3.1.1.31). Catalysed by 6-phosphogluconolactonase: 115216558, 115228350; hexose-6-phosphate dehydrogenase: 115211672.
Step 3: 6-Phospho-D-gluconate <=> D-Ribulose 5-phosphate. 6-Phospho-D-gluconate + NADP+ <=> D-Ribulose 5-phosphate + CO2 + NADPH + H+ (R01528, EC 1.1.1.44). Catalysed by 6-phosphogluconate dehydrogenase: 115212732. Alternatively: 6-Phospho-D-gluconate + NAD+ <=> D-Ribulose 5-phosphate + CO2 + NADH + H+ (R10221, EC 1.1.1.343). Catalysed by 6-phosphogluconate dehydrogenase: 115212732.
Step 4: D-Ribulose 5-phosphate <=> D-Xylulose 5-phosphate (R01529, EC 5.1.3.1). Catalysed by ribulose-phosphate 3-epimerase: 115210409.
Step 5: From the product of step 3: D-Ribulose 5-phosphate <=> D-Ribose 5-phosphate. D-Ribose 5-phosphate <=> D-Ribulose 5-phosphate (R01056, EC 5.3.1.6). Catalysed by ribose 5-phosphate isomerase A: 115219971, 115228863.
Step 6: D-Ribose 5-phosphate + D-Xylulose 5-phosphate <=> Sedoheptulose 7-phosphate + D-Glyceraldehyde 3-phosphate. Sedoheptulose 7-phosphate + D-Glyceraldehyde 3-phosphate <=> D-Ribose 5-phosphate + D-Xylulose 5-phosphate (R01641, EC 2.2.1.1). Catalysed by transketolase: 115210747.
Step 7: Sedoheptulose 7-phosphate + D-Glyceraldehyde 3-phosphate <=> D-Erythrose 4-phosphate + D-Fructose 6-phosphate (R08575, EC 2.2.1.2). Catalysed by transaldolase: 115223981.
Step 8: D-Erythrose 4-phosphate + D-Xylulose 5-phosphate <=> D-Fructose 6-phosphate + D-Glyceraldehyde 3-phosphate. D-Fructose 6-phosphate + D-Glyceraldehyde 3-phosphate <=> D-Erythrose 4-phosphate + D-Xylulose 5-phosphate (R01067, EC 2.2.1.1). Catalysed by transketolase: 115210747.
Step 9: D-Fructose 6-phosphate <=> alpha-D-Glucose 6-phosphate. alpha-D-Glucose 6-phosphate <=> D-Fructose 6-phosphate (R13199, EC 5.3.1.9). Catalysed by glucose-6-phosphate isomerase: 115216343.
Step 10: alpha-D-Glucose 6-phosphate <=> beta-D-Glucose 6-phosphate (R02739, EC 5.1.3.15, 5.3.1.9). Catalysed by glucose-6-phosphate 1-epimerase: 115209101; glucose-6-phosphate isomerase: 115216343.

[Glycolysis (Embden-Meyerhof pathway), glucose => pyruvate (module M00001, complete in this genome)]
Step 1: alpha-D-Glucose <=> alpha-D-Glucose 6-phosphate. ATP + alpha-D-Glucose <=> ADP + alpha-D-Glucose 6-phosphate (R01786, EC 2.7.1.1). Catalysed by hexokinase: 115218807, 115223159, 115231017. Alternatively: alpha-D-Glucose + ADP <=> alpha-D-Glucose 6-phosphate + AMP (R09085, EC 2.7.1.147). Catalysed by ADP-dependent glucokinase: 115210649, 115219805.
Step 2: alpha-D-Glucose 6-phosphate <=> D-Fructose 6-phosphate. Reaction R13199 (115216343), as in step 9 of module M00004.
Step 3: D-Fructose 6-phosphate <=> D-Fructose 1,6-bisphosphate. ATP + D-Fructose 6-phosphate <=> ADP + D-Fructose 1,6-bisphosphate (R00756, EC 2.7.1.11). Catalysed by 6-phosphofructokinase 1: 115209955.
Step 4: D-Fructose 1,6-bisphosphate <=> Glycerone phosphate + D-Glyceraldehyde 3-phosphate (R01068, EC 4.1.2.13). Catalysed by fructose-bisphosphate aldolase, class I: 115226244.
Step 5: Glycerone phosphate <=> D-Glyceraldehyde 3-phosphate. D-Glyceraldehyde 3-phosphate <=> Glycerone phosphate (R01015, EC 5.3.1.1). Catalysed by triosephosphate isomerase (TIM): 115218066, 118761534.
Step 6: D-Glyceraldehyde 3-phosphate <=> 3-Phospho-D-glyceroyl phosphate. D-Glyceraldehyde 3-phosphate + Orthophosphate + NAD+ <=> 3-Phospho-D-glyceroyl phosphate + NADH + H+ (R01061, EC 1.2.1.12). Catalysed by glyceraldehyde 3-phosphate dehydrogenase (phosphorylating): 115216358, 115217845.
